Phycisphaera-mikurensis (paromita98/RECONSTRUCTION-OF-GENOME-SCALE-METABOLIC-MODEL): cellulose degradation II (fungi)
Organism: Phycisphaera mikurensis
17 reactions and 2 genes.

1. cellobiose glucohydrolase (rxn00020_c0), EC 3.2.1.21
   H2O + CELB -> 2 beta-D-Glucose  (cytosol)
   Genes: NC_017080_1_2783869_2785215

2. cellobiose glucohydrolase (rxn00222_c0), EC 3.2.1.21
   H2O + CELB -> 2 D-Glucose  (cytosol)
   Genes: NC_017080_1_2783869_2785215

3. beta-glucosidase (methyl-alpha-D-glucoside) (rxn09978_c0), EC 3.2.1.21
   H2O + alpha-Methyl-D-glucoside <-> D-Glucose + Methanol  (cytosol)
   Genes: NC_017080_1_2783869_2785215

4. beta-glucosidase (rxn09979_c0), EC 3.2.1.21
   H2O + beta-Methylglucoside <-> D-Glucose + Methanol  (cytosol)
   Genes: NC_017080_1_2783869_2785215

5. beta-D-Glucosyl-2-coumarinate glucohydrolase (rxn03402_c0), EC 3.2.1.21
   H2O + beta-D-Glucosyl-2-coumarinate -> D-Glucose + 2-Coumarinate  (cytosol)
   Genes: NC_017080_1_2783869_2785215

6. D-Glucoside glucohydrolase (rxn06403_c0), EC 3.2.1.21
   H2O + D-Glucoside -> D-Glucose + ROH  (cytosol)
   Genes: NC_017080_1_2783869_2785215

7. Cyanoglycoside glucohydrolase (rxn06823_c0), EC 3.2.1.21
   H2O + Cyanoglycoside -> D-Glucose + Cyanohydrin  (cytosol)
   Genes: NC_017080_1_2783869_2785215

8. cellobiose glucohydrolase (rxn15007_c0), EC 3.2.1.21
   H2O + beta-Cellobiose -> 2 beta-D-Glucose  (cytosol)
   Genes: NC_017080_1_2783869_2785215

9. cellobiose glucohydrolase (rxn15033_c0), EC 3.2.1.21
   H2O + alpha-Cellobiose -> 2 ALPHA-D-GLUCOSE  (cytosol)
   Genes: NC_017080_1_2783869_2785215

10. Cyanoglycoside glucohydrolase (rxn15501_c0), EC 3.2.1.21
   H2O + Cyanoglycoside -> beta-D-Glucose + Cyanohydrin  (cytosol)
   Genes: NC_017080_1_2783869_2785215

11. Cyanoglycoside glucohydrolase (rxn15502_c0), EC 3.2.1.21
   H2O + Cyanoglycoside -> Cyanohydrin + ALPHA-D-GLUCOSE  (cytosol)
   Genes: NC_017080_1_2783869_2785215

12. beta-D-Glucosyl-2-coumarinate glucohydrolase (rxn15505_c0), EC 3.2.1.21
   H2O + beta-D-Glucosyl-2-coumarinate -> beta-D-Glucose + 2-Coumarinate  (cytosol)
   Genes: NC_017080_1_2783869_2785215

13. beta-D-Glucosyl-2-coumarinate glucohydrolase (rxn15506_c0), EC 3.2.1.21
   H2O + beta-D-Glucosyl-2-coumarinate -> 2-Coumarinate + ALPHA-D-GLUCOSE  (cytosol)
   Genes: NC_017080_1_2783869_2785215

14. 1,4-beta-D-Glucan glucohydrolase (rxn15575_c0), EC 3.2.1.21
   H2O + Cellulose -> beta-D-Glucose  (cytosol)
   Genes: NC_017080_1_2783869_2785215

15. Exo-cellulase (rxn90110_c0), EC 3.2.1.4
   H2O + 4 Cellulose -> Cellotetraose  (extracellular space)

16. Exo-cellobiohydrolase (rxn90111_c0), EC 3.2.1.91
   H2O + Cellotetraose -> 2 CELB  (extracellular space)
   Genes: NC_017080_1_2783896_2785239

17. Extracellular cellulose degradation (rxn90112_c0), EC 3.2.1.21
   499 H2O + Cellulose-e0 -> 500 D-Glucose  (extracellular space)
   Genes: NC_017080_1_2783869_2785215

Genes: NC_017080_1_2783869_2785215, NC_017080_1_2783896_2785239